Cationic antimicrobial peptide (CAMP) resistance - Synechocystis sp. PCC 7338
KEGG pathway synh01503
Organism: Synechocystis sp. PCC 7338 (Prokaryotes > Bacteria > Cyanobacteriota > Synechocystis)
Derived from the reference map by orthology, which does not show that the pathway is active here.
Only part of this genome's gene assignments is listed here.
Class: Human Diseases > Drug resistance: antimicrobial

Interactions and regulation (reference wiring, genes placed by orthology)
  Key: -> activation, -| inhibition, => induced expression, =| repressed expression, --- binding, -+- dissociation, ..> indirect effect, -/- lost interaction, ... state change.
  lpxA -> KDO2-lipid A

Genes
  lpxA (HTZ78_16150): UDP-N-acetylglucosamine acyltransferase [K00677; EC 2.3.1.129]
